Sinorhizobium_meliloti_1021 (zoey-rw/soil_microbe_GEMs): Pentose and glucuronate interconversions
Organism: Sinorhizobium meliloti 1021
7 reactions and 9 genes.
The model file names no subsystems; reactions are grouped by the subsystem or pathway that their identifiers have in BiGG, VMH, KEGG or MetaCyc, so a group may be only a fragment of its pathway.

- UTP + H+ + Glucose-1-phosphate ⇌ PPi + UDP-glucose in the cytoplasm. UTP--glucose-1-phosphate uridylyltransferase (EC 2.7.7.9), encoded by COBRAProtein1275 or COBRAProtein329.
- H2O + 2 NAD + UDP-glucose ⇌ 2 NADH + 3 H+ + UDPglucuronate in the cytoplasm. UDP-glucose 6-dehydrogenase (EC 1.1.1.22), encoded by COBRAProtein1083.
- H2O + NADP + 2,5-Dioxopentanoate → NADPH + 2-Oxoglutarate + 2 H+ in the cytoplasm. alpha-ketoglutarate semialdehyde dehydrogenase (EC 1.2.1.26), encoded by COBRAProtein193 or COBRAProtein303.
- ATP + D-Ribulose ⇌ ADP + H+ + D-Ribulose5-phosphate in the cytoplasm. D-ribulose 5-phosphotransferase (EC 2.7.1.47), encoded by COBRAProtein814.
- Xylose ⇌ D-Lyxulose in the cytoplasm. D-xylose isomerase (EC 5.3.1.5), encoded by COBRAProtein1180.
- ATP + D-Lyxulose ⇌ ADP + H+ + D-Xylulose5-phosphate in the cytoplasm. D-xylulose 5-phosphotransferase (EC 2.7.1.17), encoded by COBRAProtein1181.
- NAD + D-Lyxitol ⇌ NADH + H+ + D-Lyxulose in the cytoplasm. D-arabitol dehydrogenase (EC 1.1.1.11), encoded by COBRAProtein787.

Genes: COBRAProtein1275, COBRAProtein329, COBRAProtein1083, COBRAProtein193, COBRAProtein303, COBRAProtein814, COBRAProtein1180, COBRAProtein1181, COBRAProtein787